cerevisiaeMod3 (notblank/Sacaromises-B-and-C): Transport, Golgi Apparatus
Organism: Saccharomyces cerevisiae S288C
6 reactions and 2 genes.
The model file names no subsystems; reactions are grouped by the subsystem or pathway that their identifiers have in BiGG, VMH, KEGG or MetaCyc, so a group may be only a fragment of its pathway.

reaction | equation | compartment | EC | gene rule | PMID
CO2tg: CO2 Golgi transport | CO2 [cytosol] <-> CO2 [golgi apparatus] | several | - | - | -
GDPMANNtg: GDP mannose antiport | GDP-D-mannose [cytosol] + GMP [golgi apparatus] -> GDP-D-mannose [golgi apparatus] + GMP [cytosol] | several | - | VRG4 | -
GDPt3g: GDP Golgi transport via proton anitport | GDP [golgi apparatus] + H+ [cytosol] <-> GDP [cytosol] + H+ [golgi apparatus] | several | - | - | -
PEtg_SC: Phosphatidylethanolamine Golgi transport  yeast specific | Phosphatidylethanolamine yeast specific [cytosol] <-> Phosphatidylethanolamine yeast specific [golgi apparatus] | several | - | - | -
PStg_SC: Phosphatidylserine Golgi transport  yeast specific | Phosphatidylserine yeast specific [cytosol] <-> Phosphatidylserine yeast specific [golgi apparatus] | several | - | - | -
UDPGALt2g: UDPgalactose transport  Golgi apparatus | UDPgalactose [cytosol] -> UDPgalactose [golgi apparatus] | several | - | HUT1 | -